AGORA2 Bacillus cereus BAG5X12 1: Nitrogen metabolism
Organism: Bacillus cereus BAG5X12 1
3 reactions and 3 genes.

- H2O + NAD+ + Ammonium <-> 2 H+ + Hydroxylamine + NADH in the cytosol. NADH:hydroxylamine oxidoreductase, encoded by IEG_RS07680 or WP_002103408.1.
- NADH + 2 Nitric oxide + 2 O2 -> H+ + NAD+ + 2 Nitrate in the cytosol. nitric oxide dioxygenase (EC 1.14.12.17), encoded by 1053190.3.3398_87.peg.
- NADPH + 2 Nitric oxide + 2 O2 -> H+ + NADP+ + 2 Nitrate in the cytosol. nitric oxide dioxygenase (EC 1.14.12.17), encoded by 1053190.3.3398_87.peg.